Squalene and cholesterol synthesis in Cutibacterium acnes HL036PA2
Subsystem of AGORA2 Cutibacterium acnes HL036PA2, a genome-scale metabolic model of Cutibacterium acnes HL036PA2, version 2.01. It holds 4 reactions and 6 genes.

reaction | equation | compartment | EC | gene rule | PMID
Diphosphomevalonate Decarboxylase, Cytosol | (R)-5-Diphosphomevalonate + ATP -> ADP + CO2 + Isopentenyl diphosphate + phosphate | cytosol | - | WP_002529757.1 | -
Isopentenyl-Diphosphate D-Isomerase | Isopentenyl diphosphate <-> Dimethylallyl diphosphate | cytosol | 5.3.3.2 | WP_002516279.1 or HMPREF9605_RS07765 | -
(2E,6E)-farnesyl-diphosphate diphosphate-lyase(alpha-farnesene-forming) | Farnesyl diphosphate <-> alpha-Farnesene + Diphosphate | cytosol | - | HMPREF9605_RS03350 or WP_002516763.1 | -
Mevalonate Kinase (ATP) Cytosol | ATP + (R)-mevalonate -> (R)-5-phosphonatomevalonate(3-) + ADP + H+ | cytosol | - | HMPREF9605_RS12195 | -